One subsystem of AGORA 1.03 Paenibacillus alvei DSM 29, a genome-scale metabolic model of Paenibacillus alvei DSM 29: 5 reactions and 12 genes.

- Menaquinol 8 + Phosphoadenosine phosphosulfate -> 2 proton + Menaquinone 8 + adenosine 3,5-bismonophosphate(4-) + Sulfite in the cytosol. Adenosine phosphosulfate reductase (Menaquinol), encoded by 1206781.3.peg.1389.
- 2 Reduced glutathione + thiosulfate(2-) <-> Oxidized glutathione + Hydrogen sulfide + Sulfite in the cytosol. Thiosulfate thiol sulfurtransferase, encoded by g.25496.CDS.3461 or g.25496.CDS.1770 or g.25496.CDS.3712.
- ATP + GTP + Water + sulfate -> 5-adenylyl sulfate(2-) + GDP + hydrogenphosphate + Diphosphate in the cytosol. Sulfate adenyltransferase (EC 2.7.7.4), encoded by 1206781.3.peg.1388.
- Water + Phosphoadenosine phosphosulfate + Reduced thioredoxin -> AMP + 2 proton + hydrogenphosphate + Sulfite + Oxidized thioredoxin in the cytosol. AMP,sulfite:thioredoxin-disulfide oxidoreductase(adenosine-5-phosphosulfate-forming), encoded by g.25496.CDS.1533 and g.25496.CDS.1533.
- proton + Nicotinamide adenine dinucleotide phosphate - reduced + Oxidized thioredoxin <-> Nicotinamide adenine dinucleotide phosphate + Reduced thioredoxin in the cytosol. Thioredoxin reductase (EC 1.8.1.9), encoded by g.25496.CDS.5474 or g.25496.CDS.2974 or g.25496.CDS.641 or g.25496.CDS.6568 or g.25496.CDS.5377 or g.25496.CDS.1202.

Genes: 1206781.3.peg.1389, g.25496.CDS.1533, 1206781.3.peg.1388, g.25496.CDS.5474, g.25496.CDS.2974, g.25496.CDS.641, g.25496.CDS.6568, g.25496.CDS.5377, g.25496.CDS.1202, g.25496.CDS.3461, g.25496.CDS.1770, g.25496.CDS.3712

Subsystem: Sulfur metabolism